Purine metabolism in Neisseria meningitidis serogroup A / serotype 4A (strain Z2491)
Subsystem of Path2Models BMID000000141916, a genome-scale metabolic model of Neisseria meningitidis serogroup A / serotype 4A (strain Z2491). It holds 74 reactions and 79 genes.
The model assigns no subsystems; reactions are grouped by the KEGG pathway of their KEGG reaction, so a group may be only a fragment of its pathway. Arrows are two-way because the pipeline did not curate directions.

1. ATP:pyruvate 2-O-phosphotransferase, EC 2.7.1.40
   pyruvate + ATP <=> H(+) + ADP + phosphoenolpyruvate  (intracellular)
   Genes: NMA0177 or NMA1521 or NMA0826 or MetaCyc_GI3Q_173_MONOMER

2. GTP:pyruvate 2-O-phosphotransferase, EC 2.7.1.40
   H(+) + pyruvate + GTP <=> H(+) + GDP(2-) + phosphoenolpyruvate  (intracellular)
   Genes: NMA0177 or NMA1521

3. 2'-Deoxyguanosine 5'-diphosphate:oxidized-thioredoxin 2'-oxidoreductase, EC 1.17.4.1
   thioredoxin + GDP(2-) <=> thioredoxin disulfide + H2O + dGDP  (intracellular)
   Genes: NMA1498 or NMA1501

4. ATP:dGMP phosphotransferase, EC 2.7.4.12, 2.7.4.8
   dGDP + ADP <=> ATP + dGMP(2-)  (intracellular)
   Genes: NMA1919

5. 2'-Deoxyguanosine 5'-monophosphate phosphohydrolase, EC 3.1.3.2, 3.1.3.31, 3.1.3.5, 3.1.3.6, 3.6.1.11
   H2O + dGMP(2-) <=> 2'-deoxyguanosine + phosphate  (intracellular)
   Genes: NMA1693

6. ATP:deoxyguanosine 5'-phosphotransferase, EC 2.7.1.113, 2.7.1.74
   H(+) + dGMP(2-) + ADP <=> ATP + 2'-deoxyguanosine  (intracellular)
   Genes: NMA1693

7. 2'-Deoxyguanosine 5'-triphosphate diphosphohydrolase, EC 3.5.4.25, 3.6.1.-, 3.6.1.19, 3.6.1.23, 3.6.1.55, 3.6.1.56
   H2O + dGTP(3-) <=> H(+) + diphosphate(3-) + dGMP(2-)  (intracellular)
   Genes: NMA0849

8. 5-phosphoribosylamine:diphosphate phospho-alpha-D-ribosyltransferase (glutamate-amidating), EC 2.4.2.14
   H2O + L-glutamine zwitterion + 5-phosphoribosyl diphosphate <=> diphosphate(3-) + 5-phosphonato-D-ribosylaminium(1-) + L-glutamate  (intracellular)
   Genes: NMA0892 or MetaCyc_GI3Q_827_MONOMER

9. Xanthosine-5'-phosphate:L-glutamine amido-ligase (AMP-forming), EC 6.3.4.1, 6.3.5.2
   H2O + 5'-xanthylate(2-) + ATP + L-glutamine zwitterion <=> 2 H(+) + diphosphate(3-) + GMP(3-) + AMP + L-glutamate  (intracellular)
   Genes: NMA0534 or MetaCyc_GI3Q_506_MONOMER

10. 5'-Phosphoribosylformylglycinamide:L-glutamine amido-ligase (ADP-forming), EC 6.3.5.3
   H2O + ATP + L-glutamine zwitterion + N(2)-formyl-N(1)-(5-phospho-D-ribosyl)glycinamide(2-) <=> H(+) + 2-(Formamido)-N1-(5-prime-phosphoribosyl)acetamidine + ADP + L-glutamate + phosphate  (intracellular)
   Genes: NMA0445 or MetaCyc_GI3Q_425_MONOMER

11. 2-(Formamido)-N1-(5-phosphoribosyl)acetamidine cyclo-ligase (ADP-forming), EC 6.3.3.1
   H(+) + ATP + 2-(Formamido)-N1-(5-prime-phosphoribosyl)acetamidine <=> H(+) + 5-amino-1-(5-phosphonato-D-ribosyl)imidazol-3-ium + ADP + phosphate  (intracellular)
   Genes: NMA1421 or MetaCyc_GI3Q_1299_MONOMER

12. 5-amino-1-(5-phospho-D-ribosyl)imidazole:carbon-dioxide ligase (ADP-forming), EC 6.3.4.18
   2 H(+) + 5-carboxylatoamino-1-(5-O-phosphonato-D-ribosyl)imidazole(3-) + ADP + phosphate <=> ATP + 5-amino-1-(5-phosphonato-D-ribosyl)imidazol-3-ium + bicarbonate  (intracellular)
   Genes: NMA1245

13. 1-(5-phospho-D-ribosyl)-5-amino-4-imidazolecarboxylate carboxy-lyase, EC 4.1.1.21
   2 H(+) + 5-amino-1-(5-phosphonato-D-ribosyl)imidazole-4-carboxylate <=> CO(2) + 5-amino-1-(5-phosphonato-D-ribosyl)imidazol-3-ium  (intracellular)
   Genes: MetaCyc_GI3Q_1144_MONOMER or MetaCyc_GI3Q_1500_MONOMER

14. ATP:carbamate phosphotransferase, EC 2.7.2.2
   2 H(+) + carbamoyl phosphate(2-) + ADP <=> CO(2) + NH4(+) + ATP  (intracellular)

15. Xanthosine-5'-phosphate:ammonia ligase (AMP-forming), EC 6.3.4.1, 6.3.5.2
   2 H(+) + diphosphate(3-) + GMP(3-) + AMP <=> NH4(+) + 5'-xanthylate(2-) + ATP  (intracellular)
   Genes: NMA0534

16. IMP:NAD+ oxidoreductase, EC 1.1.1.205
   H(+) + NADH(2-) + 5'-xanthylate(2-) <=> IMP(2-) + H2O + NAD(+)  (intracellular)
   Genes: NMA1372 or MetaCyc_GI3Q_1258_MONOMER

17. IMP:L-aspartate ligase (GDP-forming), EC 6.3.4.4
   H(+) + IMP(2-) + L-aspartate(1-) + GTP <=> 2 H(+) + GDP(2-) + N(6)-(1,2-dicarboxylatoethyl)-AMP(4-) + phosphate  (intracellular)
   Genes: NMA1024 or MetaCyc_GI3Q_948_MONOMER

18. N6-(1,2-dicarboxyethyl)AMP AMP-lyase (fumarate-forming), EC 4.3.2.2
   AMP + fumarate(2-) <=> N(6)-(1,2-dicarboxylatoethyl)-AMP(4-)  (intracellular)
   Genes: NMA2203 or MetaCyc_GI3Q_2039_MONOMER

19. ATP:GMP phosphotransferase, EC 2.7.4.8
   H(+) + GMP(3-) + ATP <=> GDP(2-) + ADP  (intracellular)
   Genes: NMA1919 or MetaCyc_GI3Q_1764_MONOMER

20. polyribonucleotide:phosphate guanylyltransferase, EC 2.7.7.8
   A 3'-phosphopolynucleotide + phosphate <=> GDP(2-) + A 3'-phosphopolynucleotide  (intracellular)
   Genes: NMA0969

21. polyribonucleotide:phosphate adenylyltransferase, EC 2.7.7.8
   A 3'-phosphopolynucleotide + phosphate <=> A 3'-phosphopolynucleotide + ADP  (intracellular)
   Genes: NMA0969

22. ATP:polynucleotide adenylyltransferase, EC 2.7.7.19, 2.7.7.48, 2.7.7.6
   ATP + A 3'-phosphopolynucleotide <=> diphosphate(3-) + A 3'-phosphopolynucleotide  (intracellular)
   Genes: NMA0103 or NMA0141 or NMA0142 or NMA1918

23. GTP:RNA guanylyltransferase (DNA-directed), EC 2.7.7.48, 2.7.7.6
   A 3'-phosphopolynucleotide + GTP <=> diphosphate(3-) + A 3'-phosphopolynucleotide  (intracellular)
   Genes: NMA0103 or NMA0141 or NMA0142 or NMA1918

24. Deoxyadenosine 5'-triphosphate:DNA deoxynucleotidyltransferase (DNA-directed), EC 2.7.7.7
   diphosphate(3-) + DNA <=> dATP + DNA  (intracellular)
   Genes: NMA0462 or NMA0553 or NMA0632 or NMA0913 or NMA0980 or NMA1656 or NMA1665 or NMA1714 or NMA1757

25. ATP:dADP phosphotransferase, EC 2.7.4.6
   ATP + dADP <=> dATP + ADP  (intracellular)
   Genes: NMA1521 or NMA0177 or MetaCyc_GI3Q_1382_MONOMER

26. dATP:pyruvate 2-O-phosphotransferase, EC 2.7.1.40
   pyruvate + dATP <=> H(+) + dADP + phosphoenolpyruvate  (intracellular)
   Genes: NMA0177 or NMA1521

27. 2'-Deoxyadenosine 5'-diphosphate:oxidized-thioredoxin 2'-oxidoreductase, EC 1.17.4.1
   thioredoxin + ADP <=> thioredoxin disulfide + H2O + dADP  (intracellular)
   Genes: NMA1498 or NMA1501 or MetaCyc_GI3Q_1364_MONOMER or MetaCyc_GI3Q_1367_MONOMER

28. ATP:dAMP phosphotransferase, EC 2.7.4.11, 2.7.4.3
   dADP + ADP <=> ATP + dAMP  (intracellular)
   Genes: NMA1032

29. 2'-Deoxyadenosine 5'-monophosphate phosphohydrolase, EC 3.1.3.5
   H2O + dAMP <=> 2'-deoxyadenosine + phosphate  (intracellular)
   Genes: NMA1693

30. ATP:deoxyadenosine 5'-phosphotransferase, EC 2.7.1.74, 2.7.1.76
   H(+) + dAMP + ADP <=> ATP + 2'-deoxyadenosine  (intracellular)
   Genes: NMA1693

31. dGTP:pyruvate 2-O-phosphotransferase, EC 2.7.1.40
   pyruvate + dGTP(3-) <=> H(+) + dGDP + phosphoenolpyruvate  (intracellular)
   Genes: NMA0177 or NMA1521

32. ATP:dGDP phosphotransferase, EC 2.7.4.6
   H(+) + ATP + dGDP <=> dGTP(3-) + ADP  (intracellular)
   Genes: NMA1521 or NMA0177 or MetaCyc_GI3Q_1382_MONOMER

33. Deoxyguanosine 5'-triphosphate:DNA deoxynucleotidyltransferase (DNA-directed), EC 2.7.7.7
   diphosphate(3-) + DNA <=> dGTP(3-) + DNA  (intracellular)
   Genes: NMA0462 or NMA0553 or NMA0632 or NMA0913 or NMA0980 or NMA1656 or NMA1665 or NMA1714 or NMA1757

34. AMP:diphosphate phospho-D-ribosyltransferase, EC 2.4.2.7, 2.4.2.8
   adenine + 5-phosphoribosyl diphosphate <=> diphosphate(3-) + AMP  (intracellular)
   Genes: NMA1920 or MetaCyc_GI3Q_1765_MONOMER

35. IMP:diphosphate phospho-D-ribosyltransferase, EC 2.4.2.8
   hypoxanthine + 5-phosphoribosyl diphosphate <=> diphosphate(3-) + IMP(2-)  (intracellular)
   Genes: NMA0389 or MetaCyc_GI3Q_370_MONOMER

36. Inosine 5'-monophosphate phosphohydrolase, EC 3.1.3.1, 3.1.3.31, 3.1.3.5
   inosine + phosphate <=> IMP(2-) + H2O  (intracellular)
   Genes: NMA1693

37. Inosine 5'-triphosphate pyrophosphohydrolase, EC 3.6.1.-, 3.6.1.19, 3.6.1.8
   H2O + ITP(3-) <=> H(+) + diphosphate(3-) + IMP(2-)  (intracellular)
   Genes: NMA0849

38. IMP 1,2-hydrolase (decyclizing), EC 2.1.2.3, 3.5.4.10
   IMP(2-) + H2O <=> 5-formamido-1-(5-phospho-D-ribosyl)imidazole-4-carboxamide(2-)  (intracellular)
   Genes: NMA1182

39. 10-Formyltetrahydrofolate:5'-phosphoribosyl-5-amino-4-imidazolecarboxamide formyltransferase, EC 2.1.2.3
   10-formyltetrahydrofolate(2-) + 5-amino-1-(5-phospho-D-ribosyl)imidazole-4-carboxamide(2-) <=> 5-formamido-1-(5-phospho-D-ribosyl)imidazole-4-carboxamide(2-) + (6S)-5,6,7,8-tetrahydrofolate  (intracellular)
   Genes: NMA1182 or NMA0617 or NMA1755 or MetaCyc_GI3Q_1093_MONOMER

40. 5-formaminoimidazole-4-carboxamide-1-beta-D-ribofuranosyl 5'-monophosphate synthetase, EC 6.3.4.-
   ATP + 5-amino-1-(5-phospho-D-ribosyl)imidazole-4-carboxamide(2-) + formate <=> 5-formamido-1-(5-phospho-D-ribosyl)imidazole-4-carboxamide(2-) + ADP + phosphate  (intracellular)
   Genes: NMA1182

41. 10-Formyltetrahydrofolate:5'-phosphoribosylglycinamide formyltransferase, EC 2.1.2.2
   H(+) + N(2)-formyl-N(1)-(5-phospho-D-ribosyl)glycinamide(2-) + (6S)-5,6,7,8-tetrahydrofolate <=> 10-formyltetrahydrofolate(2-) + N(1)-(5-phospho-D-ribosyl)glycinamide(1-)  (intracellular)
   Genes: NMA1755 or NMA0617 or NMA1182 or MetaCyc_GI3Q_1599_MONOMER

42. 5-Phospho-D-ribosylamine:glycine ligase (ADP-forming), EC 6.3.4.13
   H(+) + N(1)-(5-phospho-D-ribosyl)glycinamide(1-) + ADP + phosphate <=> glycine + ATP + 5-phosphonato-D-ribosylaminium(1-)  (intracellular)
   Genes: NMA0238 or MetaCyc_GI3Q_229_MONOMER

43. 5'-Inosinate phosphoribohydrolase, EC 3.2.2.12
   hypoxanthine + D-ribose 5-phosphate <=> IMP(2-) + H2O  (intracellular)
   Genes: NMA0389

44. XMP:pyrophosphate phosphoribosyltransferase, EC 2.4.2.22, 2.4.2.8
   9H-xanthine + 5-phosphoribosyl diphosphate <=> diphosphate(3-) + 5'-xanthylate(2-)  (intracellular)
   Genes: NMA0389

45. GMP:diphosphate 5-phospho-alpha-D-ribosyltransferase, EC 2.4.2.22, 2.4.2.7, 2.4.2.8
   guanine + 5-phosphoribosyl diphosphate <=> diphosphate(3-) + GMP(3-)  (intracellular)
   Genes: NMA0389 or NMA1920 or MetaCyc_GI3Q_370_MONOMER

46. Guanosine 5'-monophosphate phosphohydrolase, EC 3.1.3.1, 3.1.3.2, 3.1.3.25, 3.1.3.31, 3.1.3.5, 3.1.3.6, 3.6.1.11
   guanosine + phosphate <=> GMP(3-) + H2O  (intracellular)
   Genes: NMA1693

47. GTP diphosphohydrolase (diphosphate-forming), EC 3.5.4.25, 3.6.1.19, 3.6.1.55, 3.6.1.8, 3.6.1.9
   H2O + GTP <=> H(+) + diphosphate(3-) + GMP(3-)  (intracellular)
   Genes: NMA0849

48. ATP:sulfate adenylyltransferase, EC 2.7.7.4
   H(+) + ATP + sulfate <=> diphosphate(3-) + adenosine 5'-phosphosulfate  (intracellular)
   Genes: NMA1364 or NMA1365 or MetaCyc_GI3Q_1247_MONOMER or MetaCyc_GI3Q_1248_MONOMER

49. ATP:adenylylsulfate 3'-phosphotransferase, EC 2.7.1.25
   H(+) + 3'-phosphoadenosine-5'-phosphosulfate + ADP <=> adenosine 5'-phosphosulfate + ATP  (intracellular)

50. XTP pyrophosphohydrolase, EC 3.6.1.-, 3.6.1.19
   H(+) + diphosphate(3-) + 5'-xanthylate(2-) <=> XTP(3-) + H2O  (intracellular)
   Genes: NMA0849

51. 2'-Deoxyinosine-5'-triphosphate pyrophosphohydrolase, EC 3.6.1.-, 3.6.1.19
   dITP + H2O <=> H(+) + diphosphate(3-) + dIMP  (intracellular)
   Genes: NMA0849

52. 1-(5'-Phosphoribosyl)-5-amino-4-imidazolecarboxamide:pyrophosphate phosphoribosyltransferase, EC 2.4.2.7
   5-phosphoribosyl diphosphate + 5-amino-4-imidazolecarboxyamide <=> diphosphate(3-) + 5-amino-1-(5-phospho-D-ribosyl)imidazole-4-carboxamide(2-)  (intracellular)
   Genes: NMA1920

53. 1-(5'-Phosphoribosyl)-5-amino-4-(N-succinocarboxamide)-imidazole AMP-lyase, EC 4.3.2.2
   (2S)-2-[5-amino-1-(5-O-phosphonato-beta-D-ribosyl)imidazole-4-carboxamido]succinate <=> 5-amino-1-(5-phospho-D-ribosyl)imidazole-4-carboxamide(2-) + fumarate(2-)  (intracellular)
   Genes: NMA2203 or MetaCyc_GI3Q_2039_MONOMER

54. guanosine-3',5'-bis(diphosphate) 3'-diphosphohydrolase, EC 3.1.7.2
   H(+) + guanosine 3',5'-bis(diphosphate) + H2O <=> diphosphate(3-) + GDP(2-)  (intracellular)
   Genes: MetaCyc_GI3Q_1762_MONOMER

55. ATP:GDP phosphotransferase, EC 2.7.4.6, 2.7.4.8
   H(+) + GTP + ADP <=> ATP + GDP(2-)  (intracellular)
   Genes: NMA1521 or NMA0177 or MetaCyc_GI3Q_1382_MONOMER

56. GTP phosphohydrolase, EC 3.6.1.15, 3.6.1.3, 3.6.1.5, 3.6.5.-, 3.6.5.1, 3.6.5.2, 3.6.5.3, 3.6.5.4, 3.6.5.5, 3.6.5.6, 3.6.5.n1
   H(+) + H2O + GTP <=> H(+) + GDP(2-) + phosphate  (intracellular)
   Genes: MetaCyc_GI3Q_331_MONOMER or MetaCyc_GI3Q_128_MONOMER or MetaCyc_GI3Q_144_MONOMER

57. Xanthosine 5'-phosphate phosphohydrolase, EC 3.1.3.5
   H2O + 5'-xanthylate(2-) <=> xanthosine + phosphate  (intracellular)
   Genes: NMA1693

58. ATP:D-ribose-5-phosphate diphosphotransferase, EC 2.7.6.1
   H(+) + AMP + 5-phosphoribosyl diphosphate <=> ATP + D-ribose 5-phosphate  (intracellular)
   Genes: NMA1093 or MetaCyc_GI3Q_1011_MONOMER

59. D-Ribose 1,5-phosphomutase, EC 5.4.2.2, 5.4.2.7
   alpha-D-ribose 1-phosphate(2-) <=> D-ribose 5-phosphate  (intracellular)
   Genes: NMA1001

60. ADP-ribose ribophosphohydrolase, EC 3.6.1.-, 3.6.1.13, 3.6.1.21, 3.6.1.53
   H2O + ADP-D-ribose <=> 2 H(+) + AMP + D-ribose 5-phosphate  (intracellular)
   Genes: NMA1263

61. 1-(5-Phosphoribosyl)-5-amino-4-carboxyimidazole:L-aspartate ligase (ADP-forming), EC 6.3.2.6
   H(+) + (2S)-2-[5-amino-1-(5-O-phosphonato-beta-D-ribosyl)imidazole-4-carboxamido]succinate + ADP + phosphate <=> ATP + L-aspartate(1-) + 5-amino-1-(5-phosphonato-D-ribosyl)imidazole-4-carboxylate  (intracellular)
   Genes: NMA0968 or MetaCyc_GI3Q_895_MONOMER

62. 5-carboxyamino-1-(5-phospho-D-ribosyl)imidazole carboxymutase, EC 5.4.99.18
   5-amino-1-(5-phosphonato-D-ribosyl)imidazole-4-carboxylate <=> 5-carboxylatoamino-1-(5-O-phosphonato-D-ribosyl)imidazole(3-)  (intracellular)
   Genes: NMA1651

63. ATP:ADP phosphatransferase, EC 2.4.2.12, 2.7.4.6, 3.6.4.10
   ATP + ADP <=> ATP + ADP  (intracellular)
   Genes: NMA1521 or NMA0177

64. ATP:AMP phosphotransferase, EC 2.7.4.3
   AMP + ATP <=> 2 ADP  (intracellular)
   Genes: NMA1032 or MetaCyc_GI3Q_955_MONOMER

65. ATP:IDP phosphotransferase, EC 2.7.4.6
   H(+) + ATP + IDP <=> ITP(3-) + ADP  (intracellular)
   Genes: NMA1521

66. guanosine 3'-diphosphate 5'-triphosphate 5'-phosphohydrolase, EC 3.6.1.11, 3.6.1.40
   2 H(+) + guanosine 3',5'-bis(diphosphate) + phosphate <=> H(+) + guanosine 3'-diphosphate 5'-triphosphate + H2O  (intracellular)
   Genes: NMA1679

67. ATP:GTP 3'-diphosphotransferase, EC 2.7.6.5
   H(+) + AMP + guanosine 3'-diphosphate 5'-triphosphate <=> ATP + GTP  (intracellular)
   Genes: NMA1991 or MetaCyc_GI3Q_1831_MONOMER

68. P1,P4-bis(5'-adenosyl)-tetraphosphate nucleotidebisphosphohydrolase, EC 3.6.1.41
   2 H(+) + 2 ADP <=> P(1),P(4)-bis(5'-adenosyl) tetraphosphate(4-) + H2O  (intracellular)
   Genes: NMA0860 or MetaCyc_GI3Q_796_MONOMER

69. ATP:dIDP phosphotransferase, EC 2.7.4.6
   dIDP + ATP <=> dITP + ADP  (intracellular)
   Genes: NMA1521

70. ATP:adenosine 5'-phosphotransferase, EC 2.7.1.20, 2.7.1.74
   H(+) + AMP + ADP <=> adenosine + ATP  (intracellular)
   Genes: NMA1693

71. Adenosine 5'-monophosphate phosphohydrolase, EC 3.1.3.1, 3.1.3.2, 3.1.3.31, 3.1.3.5, 3.1.3.6, 3.6.1.11, 3.6.1.5, 3.6.1.9
   adenosine + phosphate <=> AMP + H2O  (intracellular)
   Genes: NMA1693

72. Adenosine:phosphate alpha-D-ribosyltransferase, EC 2.4.2.1, 2.4.2.28
   adenosine + phosphate <=> adenine + alpha-D-ribose 1-phosphate(2-)  (intracellular)

73. guanosine:phosphate alpha-D-ribosyltransferase, EC 2.4.2.1, 2.4.2.15
   guanine + alpha-D-ribose 1-phosphate(2-) <=> guanosine + phosphate  (intracellular)

74. ATP phosphohydrolase, EC 3.6.3.6
   H2O + ATP <=> H(+) + ADP + phosphate  (intracellular)
   Genes: MetaCyc_GI3Q_25_MONOMER or MetaCyc_GI3Q_412_MONOMER

Genes: NMA0177, NMA1521, NMA0826, MetaCyc_GI3Q_173_MONOMER, NMA1093, MetaCyc_GI3Q_1011_MONOMER, NMA1001, NMA1498, NMA1501, NMA0892, MetaCyc_GI3Q_827_MONOMER, NMA0238, MetaCyc_GI3Q_229_MONOMER, NMA1755, NMA0617, NMA1182, MetaCyc_GI3Q_1599_MONOMER, NMA1421, MetaCyc_GI3Q_1299_MONOMER, MetaCyc_GI3Q_1093_MONOMER, NMA2203, MetaCyc_GI3Q_2039_MONOMER, NMA0968, MetaCyc_GI3Q_895_MONOMER, NMA0969, NMA0103, NMA0141, NMA0142, NMA1918, NMA0462, NMA0553, NMA0632, NMA0913, NMA0980, NMA1656, NMA1665, NMA1714, NMA1757, MetaCyc_GI3Q_1382_MONOMER, MetaCyc_GI3Q_1364_MONOMER, MetaCyc_GI3Q_1367_MONOMER, NMA1032, MetaCyc_GI3Q_955_MONOMER, NMA1024, MetaCyc_GI3Q_948_MONOMER, NMA1693, NMA1920, MetaCyc_GI3Q_1765_MONOMER, NMA1372, MetaCyc_GI3Q_1258_MONOMER, NMA0534, MetaCyc_GI3Q_506_MONOMER, NMA0389, MetaCyc_GI3Q_370_MONOMER, NMA1919, MetaCyc_GI3Q_1764_MONOMER, NMA1679, NMA1991, MetaCyc_GI3Q_1831_MONOMER, NMA0860, MetaCyc_GI3Q_796_MONOMER, NMA1364, NMA1365, MetaCyc_GI3Q_1247_MONOMER, MetaCyc_GI3Q_1248_MONOMER, NMA0445, MetaCyc_GI3Q_425_MONOMER, NMA0849, NMA1263, NMA1245, NMA1651, MetaCyc_GI3Q_25_MONOMER, MetaCyc_GI3Q_412_MONOMER, MetaCyc_GI3Q_331_MONOMER, MetaCyc_GI3Q_128_MONOMER, MetaCyc_GI3Q_144_MONOMER, MetaCyc_GI3Q_1762_MONOMER, MetaCyc_GI3Q_1144_MONOMER, MetaCyc_GI3Q_1500_MONOMER